One subsystem of D3R19 (sirno/niche_expansion_data), a genome-scale metabolic model of an organism or community that the file does not name: 6 reactions and 3 genes.
The model file names no subsystems; reactions are grouped by the subsystem or pathway that their identifiers have in BiGG, VMH, KEGG or MetaCyc, so a group may be only a fragment of its pathway.

reaction | equation | compartment | EC | gene rule | PMID
4 hydroxyphenylacetate 3 monooxygenase FADH2 | FADH2 + O2 + 4-Hydroxyphenylacetate => FAD + H2O + 3-4-Dihydroxyphenylacetate | cytosol | 1.14.14.9 | - | -
3 4 dihydroxyphenylacetate 2 3 dioxygenase | O2 + 3-4-Dihydroxyphenylacetate => H+ + 2-Hydroxy-5-carboxymethylmuconate-Semialdehyde | cytosol | 1.13.11.15 | - | -
4 carboxy 2 hydroxymuconate 6 semialdehyde dehydrogenase | H2O + NAD+ + 2-Hydroxy-5-carboxymethylmuconate-Semialdehyde => 2 H+ + NADH + 5-Carboxymethyl-2-hydroxymuconate | cytosol | 1.2.1.60 | SEED_fig_6666666_289145_peg_222 | -
5 carboxy 2 oxohept 3 enedioate decarboxylation | H+ + 5-Carboxy-2-oxohept-3-enedioate => CO2 + 2-Hydroxyhepta-2-4-dienedioate | cytosol | - | SEED_fig_6666666_289145_peg_774 or SEED_fig_6666666_289145_peg_983 | -
2hh24dd hydratase | H2O + 2-Hydroxyhepta-2-4-dienedioate => 4-Hydroxy-2-ketopimelate | cytosol | - | - | -
4h2kpi Lyase | 4-Hydroxy-2-ketopimelate => Pyruvate + Succinic semialdehyde | cytosol | 4.1.2.52 | - | -

Genes: SEED_fig_6666666_289145_peg_222, SEED_fig_6666666_289145_peg_774, SEED_fig_6666666_289145_peg_983

Subsystem: 4 hydroxyphenylacetate catabolism